Water-water cycle in an organism or community that the file does not name (part 21 of 57)
Subsystem of Model Exported from COBRA Toolbox (emilpaulitz/PCM), a genome-scale metabolic model of an organism or community that the file does not name. It holds 1323 reactions and 61 genes.

reaction | equation | compartment | EC | gene rule | PMID
photosystem II | 2 H2O, water [chloroplast] + 4 H+, proton [chloroplast] + 4 Photon [chloroplast] + 2 Plastoquinone-9 [chloroplast] + 0.00847227 prot_G00279 [chloroplast] + 0.0043989 prot_G00287 [chloroplast] + 0.00585607 prot_G00307 [chloroplast] + 0.00411388 prot_G00566 [chloroplast] + 0.00354605 prot_G00567 [chloroplast] + 0.00863284 prot_G00585 [chloroplast] + 0.00334461 prot_G00915 [chloroplast] + 0.00747528 prot_G01159 [chloroplast] + 0.0106272 prot_G01304 [chloroplast] + 0.00340117 prot_G01583 [chloroplast] + 0.0170967 prot_G01589 [chloroplast] + 0.0118793 prot_G01641 [chloroplast] + 0.00884852 prot_G01678 [chloroplast] + 0.0266649 prot_G01705 [chloroplast] + 0.00342562 prot_P56779 [chloroplast] + 0.00150243 prot_P56781 [chloroplast] + 0.0025454 prot_P56782 [chloroplast] + 0.00239724 prot_P56790 [chloroplast] + 0.00163125 prot_P60129 [chloroplast] + 0.00139477 prot_P61839 [chloroplast] + 0.00161446 prot_P62095 [chloroplast] + 0.00152104 prot_P62100 [chloroplast] + 0.00138054 prot_P62109 [chloroplast] + 0.00172321 prot_P62113 [chloroplast] → O2, oxygen [chloroplast] + 4 H+, proton [thylakoidLumen] + 2 Plastoquinol-9 [chloroplast] | several | 1.10.3.9 | ATTaz_0_CG10050 and ATTaz_0_CG10250 and ATTaz_0_CG10360 and ATTaz_0_CG10700 and ATTaz_0_CG11080 and ATTaz_0_1G42060 and ATTaz_0_1G59500 and ATTaz_0_1G70150 and ATTaz_0_2G13910 and ATTaz_0_2G29660 and ATTaz_0_2G29860 and ATTaz_0_3G30370 and ATTaz_0_4G14310 and ATTaz_0_5G64940 and AtCg00070 and AtCg00080 and AtCg00220 and AtCg00300 and AtCg00550 and AtCg00560 and AtCg00570 and AtCg00580 and AtCg00690 and AtCg00700 | -
photosystem II | 2 H2O, water [chloroplast] + 4 H+, proton [chloroplast] + 4 Photon [chloroplast] + 2 Plastoquinone-9 [chloroplast] + 0.00847227 prot_G00279 [chloroplast] + 0.0043989 prot_G00287 [chloroplast] + 0.00585607 prot_G00307 [chloroplast] + 0.00411388 prot_G00566 [chloroplast] + 0.00354605 prot_G00567 [chloroplast] + 0.00863284 prot_G00585 [chloroplast] + 0.00334461 prot_G00915 [chloroplast] + 0.00747528 prot_G01159 [chloroplast] + 0.0106272 prot_G01304 [chloroplast] + 0.0170967 prot_G01604 [chloroplast] + 0.00340117 prot_G01676 [chloroplast] + 0.00884852 prot_G01678 [chloroplast] + 0.0118793 prot_G01703 [chloroplast] + 0.0266649 prot_G01705 [chloroplast] + 0.00342562 prot_P56779 [chloroplast] + 0.00150243 prot_P56781 [chloroplast] + 0.0025454 prot_P56782 [chloroplast] + 0.00239724 prot_P56790 [chloroplast] + 0.00163125 prot_P60129 [chloroplast] + 0.00139477 prot_P61839 [chloroplast] + 0.00161446 prot_P62095 [chloroplast] + 0.00152104 prot_P62100 [chloroplast] + 0.00138054 prot_P62109 [chloroplast] + 0.00172321 prot_P62113 [chloroplast] → O2, oxygen [chloroplast] + 4 H+, proton [thylakoidLumen] + 2 Plastoquinol-9 [chloroplast] | several | 1.10.3.9 | ATTaz_0_CG10110 and ATTaz_0_CG10250 and ATTaz_0_CG10360 and ATTaz_0_CG10850 and ATTaz_0_CG10860 and ATTaz_0_1G42060 and ATTaz_0_1G59500 and ATTaz_0_1G70150 and ATTaz_0_2G13910 and ATTaz_0_2G29660 and ATTaz_0_2G29860 and ATTaz_0_3G30370 and ATTaz_0_4G14310 and ATTaz_0_5G64940 and AtCg00070 and AtCg00080 and AtCg00220 and AtCg00300 and AtCg00550 and AtCg00560 and AtCg00570 and AtCg00580 and AtCg00690 and AtCg00700 | -
photosystem II | 2 H2O, water [chloroplast] + 4 H+, proton [chloroplast] + 4 Photon [chloroplast] + 2 Plastoquinone-9 [chloroplast] + 0.00847227 prot_G00279 [chloroplast] + 0.0043989 prot_G00287 [chloroplast] + 0.00585607 prot_G00307 [chloroplast] + 0.00411388 prot_G00566 [chloroplast] + 0.00354605 prot_G00567 [chloroplast] + 0.00863284 prot_G00585 [chloroplast] + 0.00334461 prot_G00915 [chloroplast] + 0.00747528 prot_G01159 [chloroplast] + 0.0106272 prot_G01304 [chloroplast] + 0.0170967 prot_G01604 [chloroplast] + 0.0118793 prot_G01641 [chloroplast] + 0.00340117 prot_G01676 [chloroplast] + 0.0266649 prot_G01705 [chloroplast] + 0.0114665 prot_G01724 [chloroplast] + 0.00342562 prot_P56779 [chloroplast] + 0.00150243 prot_P56781 [chloroplast] + 0.0025454 prot_P56782 [chloroplast] + 0.00239724 prot_P56790 [chloroplast] + 0.00163125 prot_P60129 [chloroplast] + 0.00139477 prot_P61839 [chloroplast] + 0.00161446 prot_P62095 [chloroplast] + 0.00152104 prot_P62100 [chloroplast] + 0.00138054 prot_P62109 [chloroplast] + 0.00172321 prot_P62113 [chloroplast] → O2, oxygen [chloroplast] + 4 H+, proton [thylakoidLumen] + 2 Plastoquinol-9 [chloroplast] | several | 1.10.3.9 | ATTaz_0_CG10050 and ATTaz_0_CG10310 and ATTaz_0_CG10360 and ATTaz_0_CG10850 and ATTaz_0_CG10860 and ATTaz_0_1G42060 and ATTaz_0_1G59500 and ATTaz_0_1G70150 and ATTaz_0_2G13910 and ATTaz_0_2G29660 and ATTaz_0_2G29860 and ATTaz_0_3G30370 and ATTaz_0_4G14310 and ATTaz_0_5G64940 and AtCg00070 and AtCg00080 and AtCg00220 and AtCg00300 and AtCg00550 and AtCg00560 and AtCg00570 and AtCg00580 and AtCg00690 and AtCg00700 | -
photosystem II | 2 H2O, water [chloroplast] + 4 H+, proton [chloroplast] + 4 Photon [chloroplast] + 2 Plastoquinone-9 [chloroplast] + 0.00847227 prot_G00279 [chloroplast] + 0.0043989 prot_G00287 [chloroplast] + 0.00585607 prot_G00307 [chloroplast] + 0.00411388 prot_G00566 [chloroplast] + 0.00354605 prot_G00567 [chloroplast] + 0.00863284 prot_G00585 [chloroplast] + 0.00334461 prot_G00915 [chloroplast] + 0.00747528 prot_G01159 [chloroplast] + 0.0106272 prot_G01304 [chloroplast] + 0.0170967 prot_G01604 [chloroplast] + 0.00340117 prot_G01626 [chloroplast] + 0.011025 prot_G01648 [chloroplast] + 0.0266649 prot_G01705 [chloroplast] + 0.0114665 prot_G01724 [chloroplast] + 0.00342562 prot_P56779 [chloroplast] + 0.00150243 prot_P56781 [chloroplast] + 0.0025454 prot_P56782 [chloroplast] + 0.00239724 prot_P56790 [chloroplast] + 0.00163125 prot_P60129 [chloroplast] + 0.00139477 prot_P61839 [chloroplast] + 0.00161446 prot_P62095 [chloroplast] + 0.00152104 prot_P62100 [chloroplast] + 0.00138054 prot_P62109 [chloroplast] + 0.00172321 prot_P62113 [chloroplast] → O2, oxygen [chloroplast] + 4 H+, proton [thylakoidLumen] + 2 Plastoquinol-9 [chloroplast] | several | 1.10.3.9 | ATTaz_0_CG10190 and ATTaz_0_CG10310 and ATTaz_0_CG10360 and ATTaz_0_CG10710 and ATTaz_0_CG10850 and ATTaz_0_1G42060 and ATTaz_0_1G59500 and ATTaz_0_1G70150 and ATTaz_0_2G13910 and ATTaz_0_2G29660 and ATTaz_0_2G29860 and ATTaz_0_3G30370 and ATTaz_0_4G14310 and ATTaz_0_5G64940 and AtCg00070 and AtCg00080 and AtCg00220 and AtCg00300 and AtCg00550 and AtCg00560 and AtCg00570 and AtCg00580 and AtCg00690 and AtCg00700 | -
photosystem II | 2 H2O, water [chloroplast] + 4 H+, proton [chloroplast] + 4 Photon [chloroplast] + 2 Plastoquinone-9 [chloroplast] + 0.00847227 prot_G00279 [chloroplast] + 0.0043989 prot_G00287 [chloroplast] + 0.00585607 prot_G00307 [chloroplast] + 0.00411388 prot_G00566 [chloroplast] + 0.00354605 prot_G00567 [chloroplast] + 0.00863284 prot_G00585 [chloroplast] + 0.00334461 prot_G00915 [chloroplast] + 0.00721216 prot_G01119 [chloroplast] + 0.0106272 prot_G01304 [chloroplast] + 0.0170967 prot_G01589 [chloroplast] + 0.0118793 prot_G01643 [chloroplast] + 0.00340117 prot_G01676 [chloroplast] + 0.00884852 prot_G01678 [chloroplast] + 0.0266649 prot_G01705 [chloroplast] + 0.00342562 prot_P56779 [chloroplast] + 0.00150243 prot_P56781 [chloroplast] + 0.0025454 prot_P56782 [chloroplast] + 0.00239724 prot_P56790 [chloroplast] + 0.00163125 prot_P60129 [chloroplast] + 0.00139477 prot_P61839 [chloroplast] + 0.00161446 prot_P62095 [chloroplast] + 0.00152104 prot_P62100 [chloroplast] + 0.00138054 prot_P62109 [chloroplast] + 0.00172321 prot_P62113 [chloroplast] → O2, oxygen [chloroplast] + 4 H+, proton [thylakoidLumen] + 2 Plastoquinol-9 [chloroplast] | several | 1.10.3.9 | ATTaz_0_CG10250 and ATTaz_0_CG10360 and ATTaz_0_CG10700 and ATTaz_0_CG10860 and ATTaz_0_CG11200 and ATTaz_0_1G42060 and ATTaz_0_1G59500 and ATTaz_0_1G70150 and ATTaz_0_2G13910 and ATTaz_0_2G29660 and ATTaz_0_2G29860 and ATTaz_0_3G30370 and ATTaz_0_4G28460 and ATTaz_0_5G64940 and AtCg00070 and AtCg00080 and AtCg00220 and AtCg00300 and AtCg00550 and AtCg00560 and AtCg00570 and AtCg00580 and AtCg00690 and AtCg00700 | -
photosystem II | 2 H2O, water [chloroplast] + 4 H+, proton [chloroplast] + 4 Photon [chloroplast] + 2 Plastoquinone-9 [chloroplast] + 0.00847227 prot_G00279 [chloroplast] + 0.0043989 prot_G00287 [chloroplast] + 0.00585607 prot_G00307 [chloroplast] + 0.00411388 prot_G00566 [chloroplast] + 0.00354605 prot_G00567 [chloroplast] + 0.00863284 prot_G00585 [chloroplast] + 0.00334461 prot_G00915 [chloroplast] + 0.00747528 prot_G01159 [chloroplast] + 0.0106272 prot_G01304 [chloroplast] + 0.0170967 prot_G01589 [chloroplast] + 0.011025 prot_G01648 [chloroplast] + 0.00340117 prot_G01676 [chloroplast] + 0.0266649 prot_G01705 [chloroplast] + 0.0114665 prot_G01724 [chloroplast] + 0.00342562 prot_P56779 [chloroplast] + 0.00150243 prot_P56781 [chloroplast] + 0.0025454 prot_P56782 [chloroplast] + 0.00239724 prot_P56790 [chloroplast] + 0.00163125 prot_P60129 [chloroplast] + 0.00139477 prot_P61839 [chloroplast] + 0.00161446 prot_P62095 [chloroplast] + 0.00152104 prot_P62100 [chloroplast] + 0.00138054 prot_P62109 [chloroplast] + 0.00172321 prot_P62113 [chloroplast] → O2, oxygen [chloroplast] + 4 H+, proton [thylakoidLumen] + 2 Plastoquinol-9 [chloroplast] | several | 1.10.3.9 | ATTaz_0_CG10190 and ATTaz_0_CG10310 and ATTaz_0_CG10360 and ATTaz_0_CG10700 and ATTaz_0_CG10860 and ATTaz_0_1G42060 and ATTaz_0_1G59500 and ATTaz_0_1G70150 and ATTaz_0_2G13910 and ATTaz_0_2G29660 and ATTaz_0_2G29860 and ATTaz_0_3G30370 and ATTaz_0_4G14310 and ATTaz_0_5G64940 and AtCg00070 and AtCg00080 and AtCg00220 and AtCg00300 and AtCg00550 and AtCg00560 and AtCg00570 and AtCg00580 and AtCg00690 and AtCg00700 | -
photosystem II | 2 H2O, water [chloroplast] + 4 H+, proton [chloroplast] + 4 Photon [chloroplast] + 2 Plastoquinone-9 [chloroplast] + 0.00847227 prot_G00279 [chloroplast] + 0.0043989 prot_G00287 [chloroplast] + 0.00585607 prot_G00307 [chloroplast] + 0.00411388 prot_G00566 [chloroplast] + 0.00354605 prot_G00567 [chloroplast] + 0.00863284 prot_G00585 [chloroplast] + 0.00334461 prot_G00915 [chloroplast] + 0.00747528 prot_G01159 [chloroplast] + 0.0106272 prot_G01304 [chloroplast] + 0.00340117 prot_G01624 [chloroplast] + 0.011025 prot_G01648 [chloroplast] + 0.0266649 prot_G01705 [chloroplast] + 0.0170967 prot_G01706 [chloroplast] + 0.0114665 prot_G01724 [chloroplast] + 0.00342562 prot_P56779 [chloroplast] + 0.00150243 prot_P56781 [chloroplast] + 0.0025454 prot_P56782 [chloroplast] + 0.00239724 prot_P56790 [chloroplast] + 0.00163125 prot_P60129 [chloroplast] + 0.00139477 prot_P61839 [chloroplast] + 0.00161446 prot_P62095 [chloroplast] + 0.00152104 prot_P62100 [chloroplast] + 0.00138054 prot_P62109 [chloroplast] + 0.00172321 prot_P62113 [chloroplast] → O2, oxygen [chloroplast] + 4 H+, proton [thylakoidLumen] + 2 Plastoquinol-9 [chloroplast] | several | 1.10.3.9 | ATTaz_0_CG10190 and ATTaz_0_CG10310 and ATTaz_0_CG10360 and ATTaz_0_CG10570 and ATTaz_0_CG10990 and ATTaz_0_1G42060 and ATTaz_0_1G59500 and ATTaz_0_1G70150 and ATTaz_0_2G13910 and ATTaz_0_2G29660 and ATTaz_0_2G29860 and ATTaz_0_3G30370 and ATTaz_0_4G14310 and ATTaz_0_5G64940 and AtCg00070 and AtCg00080 and AtCg00220 and AtCg00300 and AtCg00550 and AtCg00560 and AtCg00570 and AtCg00580 and AtCg00690 and AtCg00700 | -
photosystem II | 2 H2O, water [chloroplast] + 4 H+, proton [chloroplast] + 4 Photon [chloroplast] + 2 Plastoquinone-9 [chloroplast] + 0.00847227 prot_G00279 [chloroplast] + 0.0043989 prot_G00287 [chloroplast] + 0.00585607 prot_G00307 [chloroplast] + 0.00411388 prot_G00566 [chloroplast] + 0.00354605 prot_G00567 [chloroplast] + 0.00863284 prot_G00585 [chloroplast] + 0.00334461 prot_G00915 [chloroplast] + 0.00747528 prot_G01159 [chloroplast] + 0.0106272 prot_G01304 [chloroplast] + 0.0170967 prot_G01597 [chloroplast] + 0.011025 prot_G01648 [chloroplast] + 0.00340117 prot_G01683 [chloroplast] + 0.0266649 prot_G01705 [chloroplast] + 0.0114665 prot_G01724 [chloroplast] + 0.00342562 prot_P56779 [chloroplast] + 0.00150243 prot_P56781 [chloroplast] + 0.0025454 prot_P56782 [chloroplast] + 0.00239724 prot_P56790 [chloroplast] + 0.00163125 prot_P60129 [chloroplast] + 0.00139477 prot_P61839 [chloroplast] + 0.00161446 prot_P62095 [chloroplast] + 0.00152104 prot_P62100 [chloroplast] + 0.00138054 prot_P62109 [chloroplast] + 0.00172321 prot_P62113 [chloroplast] → O2, oxygen [chloroplast] + 4 H+, proton [thylakoidLumen] + 2 Plastoquinol-9 [chloroplast] | several | 1.10.3.9 | ATTaz_0_CG10190 and ATTaz_0_CG10310 and ATTaz_0_CG10360 and ATTaz_0_CG10560 and ATTaz_0_CG11000 and ATTaz_0_1G42060 and ATTaz_0_1G59500 and ATTaz_0_1G70150 and ATTaz_0_2G13910 and ATTaz_0_2G29660 and ATTaz_0_2G29860 and ATTaz_0_3G30370 and ATTaz_0_4G14310 and ATTaz_0_5G64940 and AtCg00070 and AtCg00080 and AtCg00220 and AtCg00300 and AtCg00550 and AtCg00560 and AtCg00570 and AtCg00580 and AtCg00690 and AtCg00700 | -
photosystem II | 2 H2O, water [chloroplast] + 4 H+, proton [chloroplast] + 4 Photon [chloroplast] + 2 Plastoquinone-9 [chloroplast] + 0.00847227 prot_G00279 [chloroplast] + 0.0043989 prot_G00287 [chloroplast] + 0.00585607 prot_G00307 [chloroplast] + 0.00411388 prot_G00566 [chloroplast] + 0.00354605 prot_G00567 [chloroplast] + 0.00863284 prot_G00585 [chloroplast] + 0.00334461 prot_G00915 [chloroplast] + 0.00747528 prot_G01159 [chloroplast] + 0.0106272 prot_G01304 [chloroplast] + 0.00340117 prot_G01583 [chloroplast] + 0.0170967 prot_G01597 [chloroplast] + 0.0118793 prot_G01703 [chloroplast] + 0.0266649 prot_G01705 [chloroplast] + 0.0114665 prot_G01724 [chloroplast] + 0.00342562 prot_P56779 [chloroplast] + 0.00150243 prot_P56781 [chloroplast] + 0.0025454 prot_P56782 [chloroplast] + 0.00239724 prot_P56790 [chloroplast] + 0.00163125 prot_P60129 [chloroplast] + 0.00139477 prot_P61839 [chloroplast] + 0.00161446 prot_P62095 [chloroplast] + 0.00152104 prot_P62100 [chloroplast] + 0.00138054 prot_P62109 [chloroplast] + 0.00172321 prot_P62113 [chloroplast] → O2, oxygen [chloroplast] + 4 H+, proton [thylakoidLumen] + 2 Plastoquinol-9 [chloroplast] | several | 1.10.3.9 | ATTaz_0_CG10110 and ATTaz_0_CG10310 and ATTaz_0_CG10360 and ATTaz_0_CG10560 and ATTaz_0_CG11080 and ATTaz_0_1G42060 and ATTaz_0_1G59500 and ATTaz_0_1G70150 and ATTaz_0_2G13910 and ATTaz_0_2G29660 and ATTaz_0_2G29860 and ATTaz_0_3G30370 and ATTaz_0_4G14310 and ATTaz_0_5G64940 and AtCg00070 and AtCg00080 and AtCg00220 and AtCg00300 and AtCg00550 and AtCg00560 and AtCg00570 and AtCg00580 and AtCg00690 and AtCg00700 | -
photosystem II | 2 H2O, water [chloroplast] + 4 H+, proton [chloroplast] + 4 Photon [chloroplast] + 2 Plastoquinone-9 [chloroplast] + 0.00847227 prot_G00279 [chloroplast] + 0.0043989 prot_G00287 [chloroplast] + 0.00585607 prot_G00307 [chloroplast] + 0.00411388 prot_G00566 [chloroplast] + 0.00354605 prot_G00567 [chloroplast] + 0.00863284 prot_G00585 [chloroplast] + 0.00334461 prot_G00915 [chloroplast] + 0.00747528 prot_G01159 [chloroplast] + 0.0106272 prot_G01304 [chloroplast] + 0.00340117 prot_G01626 [chloroplast] + 0.00884852 prot_G01678 [chloroplast] + 0.0118793 prot_G01703 [chloroplast] + 0.0266649 prot_G01705 [chloroplast] + 0.0170967 prot_G01706 [chloroplast] + 0.00342562 prot_P56779 [chloroplast] + 0.00150243 prot_P56781 [chloroplast] + 0.0025454 prot_P56782 [chloroplast] + 0.00239724 prot_P56790 [chloroplast] + 0.00163125 prot_P60129 [chloroplast] + 0.00139477 prot_P61839 [chloroplast] + 0.00161446 prot_P62095 [chloroplast] + 0.00152104 prot_P62100 [chloroplast] + 0.00138054 prot_P62109 [chloroplast] + 0.00172321 prot_P62113 [chloroplast] → O2, oxygen [chloroplast] + 4 H+, proton [thylakoidLumen] + 2 Plastoquinol-9 [chloroplast] | several | 1.10.3.9 | ATTaz_0_CG10110 and ATTaz_0_CG10250 and ATTaz_0_CG10360 and ATTaz_0_CG10710 and ATTaz_0_CG10990 and ATTaz_0_1G42060 and ATTaz_0_1G59500 and ATTaz_0_1G70150 and ATTaz_0_2G13910 and ATTaz_0_2G29660 and ATTaz_0_2G29860 and ATTaz_0_3G30370 and ATTaz_0_4G14310 and ATTaz_0_5G64940 and AtCg00070 and AtCg00080 and AtCg00220 and AtCg00300 and AtCg00550 and AtCg00560 and AtCg00570 and AtCg00580 and AtCg00690 and AtCg00700 | -
photosystem II | 2 H2O, water [chloroplast] + 4 H+, proton [chloroplast] + 4 Photon [chloroplast] + 2 Plastoquinone-9 [chloroplast] + 0.00847227 prot_G00279 [chloroplast] + 0.0043989 prot_G00287 [chloroplast] + 0.00585607 prot_G00307 [chloroplast] + 0.00411388 prot_G00566 [chloroplast] + 0.00354605 prot_G00567 [chloroplast] + 0.00863284 prot_G00585 [chloroplast] + 0.00334461 prot_G00915 [chloroplast] + 0.00747528 prot_G01159 [chloroplast] + 0.0106272 prot_G01304 [chloroplast] + 0.0170967 prot_G01589 [chloroplast] + 0.00884852 prot_G01678 [chloroplast] + 0.00340117 prot_G01683 [chloroplast] + 0.0118793 prot_G01703 [chloroplast] + 0.0266649 prot_G01705 [chloroplast] + 0.00342562 prot_P56779 [chloroplast] + 0.00150243 prot_P56781 [chloroplast] + 0.0025454 prot_P56782 [chloroplast] + 0.00239724 prot_P56790 [chloroplast] + 0.00163125 prot_P60129 [chloroplast] + 0.00139477 prot_P61839 [chloroplast] + 0.00161446 prot_P62095 [chloroplast] + 0.00152104 prot_P62100 [chloroplast] + 0.00138054 prot_P62109 [chloroplast] + 0.00172321 prot_P62113 [chloroplast] → O2, oxygen [chloroplast] + 4 H+, proton [thylakoidLumen] + 2 Plastoquinol-9 [chloroplast] | several | 1.10.3.9 | ATTaz_0_CG10110 and ATTaz_0_CG10250 and ATTaz_0_CG10360 and ATTaz_0_CG10700 and ATTaz_0_CG11000 and ATTaz_0_1G42060 and ATTaz_0_1G59500 and ATTaz_0_1G70150 and ATTaz_0_2G13910 and ATTaz_0_2G29660 and ATTaz_0_2G29860 and ATTaz_0_3G30370 and ATTaz_0_4G14310 and ATTaz_0_5G64940 and AtCg00070 and AtCg00080 and AtCg00220 and AtCg00300 and AtCg00550 and AtCg00560 and AtCg00570 and AtCg00580 and AtCg00690 and AtCg00700 | -
photosystem II | 2 H2O, water [chloroplast] + 4 H+, proton [chloroplast] + 4 Photon [chloroplast] + 2 Plastoquinone-9 [chloroplast] + 0.00847227 prot_G00279 [chloroplast] + 0.0043989 prot_G00287 [chloroplast] + 0.00585607 prot_G00307 [chloroplast] + 0.00411388 prot_G00566 [chloroplast] + 0.00354605 prot_G00567 [chloroplast] + 0.00863284 prot_G00585 [chloroplast] + 0.00334461 prot_G00915 [chloroplast] + 0.00747528 prot_G01159 [chloroplast] + 0.0106272 prot_G01304 [chloroplast] + 0.00340117 prot_G01626 [chloroplast] + 0.0118793 prot_G01641 [chloroplast] + 0.0266649 prot_G01705 [chloroplast] + 0.0170967 prot_G01706 [chloroplast] + 0.0114665 prot_G01724 [chloroplast] + 0.00342562 prot_P56779 [chloroplast] + 0.00150243 prot_P56781 [chloroplast] + 0.0025454 prot_P56782 [chloroplast] + 0.00239724 prot_P56790 [chloroplast] + 0.00163125 prot_P60129 [chloroplast] + 0.00139477 prot_P61839 [chloroplast] + 0.00161446 prot_P62095 [chloroplast] + 0.00152104 prot_P62100 [chloroplast] + 0.00138054 prot_P62109 [chloroplast] + 0.00172321 prot_P62113 [chloroplast] → O2, oxygen [chloroplast] + 4 H+, proton [thylakoidLumen] + 2 Plastoquinol-9 [chloroplast] | several | 1.10.3.9 | ATTaz_0_CG10050 and ATTaz_0_CG10310 and ATTaz_0_CG10360 and ATTaz_0_CG10710 and ATTaz_0_CG10990 and ATTaz_0_1G42060 and ATTaz_0_1G59500 and ATTaz_0_1G70150 and ATTaz_0_2G13910 and ATTaz_0_2G29660 and ATTaz_0_2G29860 and ATTaz_0_3G30370 and ATTaz_0_4G14310 and ATTaz_0_5G64940 and AtCg00070 and AtCg00080 and AtCg00220 and AtCg00300 and AtCg00550 and AtCg00560 and AtCg00570 and AtCg00580 and AtCg00690 and AtCg00700 | -
photosystem II | 2 H2O, water [chloroplast] + 4 H+, proton [chloroplast] + 4 Photon [chloroplast] + 2 Plastoquinone-9 [chloroplast] + 0.00847227 prot_G00279 [chloroplast] + 0.0043989 prot_G00287 [chloroplast] + 0.00585607 prot_G00307 [chloroplast] + 0.00411388 prot_G00566 [chloroplast] + 0.00354605 prot_G00567 [chloroplast] + 0.00863284 prot_G00585 [chloroplast] + 0.00334461 prot_G00915 [chloroplast] + 0.00747528 prot_G01159 [chloroplast] + 0.0106272 prot_G01304 [chloroplast] + 0.0170967 prot_G01589 [chloroplast] + 0.0118793 prot_G01641 [chloroplast] + 0.00340117 prot_G01683 [chloroplast] + 0.0266649 prot_G01705 [chloroplast] + 0.0114665 prot_G01724 [chloroplast] + 0.00342562 prot_P56779 [chloroplast] + 0.00150243 prot_P56781 [chloroplast] + 0.0025454 prot_P56782 [chloroplast] + 0.00239724 prot_P56790 [chloroplast] + 0.00163125 prot_P60129 [chloroplast] + 0.00139477 prot_P61839 [chloroplast] + 0.00161446 prot_P62095 [chloroplast] + 0.00152104 prot_P62100 [chloroplast] + 0.00138054 prot_P62109 [chloroplast] + 0.00172321 prot_P62113 [chloroplast] → O2, oxygen [chloroplast] + 4 H+, proton [thylakoidLumen] + 2 Plastoquinol-9 [chloroplast] | several | 1.10.3.9 | ATTaz_0_CG10050 and ATTaz_0_CG10310 and ATTaz_0_CG10360 and ATTaz_0_CG10700 and ATTaz_0_CG11000 and ATTaz_0_1G42060 and ATTaz_0_1G59500 and ATTaz_0_1G70150 and ATTaz_0_2G13910 and ATTaz_0_2G29660 and ATTaz_0_2G29860 and ATTaz_0_3G30370 and ATTaz_0_4G14310 and ATTaz_0_5G64940 and AtCg00070 and AtCg00080 and AtCg00220 and AtCg00300 and AtCg00550 and AtCg00560 and AtCg00570 and AtCg00580 and AtCg00690 and AtCg00700 | -
photosystem II | 2 H2O, water [chloroplast] + 4 H+, proton [chloroplast] + 4 Photon [chloroplast] + 2 Plastoquinone-9 [chloroplast] + 0.00847227 prot_G00279 [chloroplast] + 0.0043989 prot_G00287 [chloroplast] + 0.00585607 prot_G00307 [chloroplast] + 0.00411388 prot_G00566 [chloroplast] + 0.00354605 prot_G00567 [chloroplast] + 0.00863284 prot_G00585 [chloroplast] + 0.00334461 prot_G00915 [chloroplast] + 0.00747528 prot_G01159 [chloroplast] + 0.0106272 prot_G01304 [chloroplast] + 0.0170967 prot_G01604 [chloroplast] + 0.0118793 prot_G01641 [chloroplast] + 0.00340117 prot_G01676 [chloroplast] + 0.00884852 prot_G01678 [chloroplast] + 0.0266649 prot_G01705 [chloroplast] + 0.00342562 prot_P56779 [chloroplast] + 0.00150243 prot_P56781 [chloroplast] + 0.0025454 prot_P56782 [chloroplast] + 0.00239724 prot_P56790 [chloroplast] + 0.00163125 prot_P60129 [chloroplast] + 0.00139477 prot_P61839 [chloroplast] + 0.00161446 prot_P62095 [chloroplast] + 0.00152104 prot_P62100 [chloroplast] + 0.00138054 prot_P62109 [chloroplast] + 0.00172321 prot_P62113 [chloroplast] → O2, oxygen [chloroplast] + 4 H+, proton [thylakoidLumen] + 2 Plastoquinol-9 [chloroplast] | several | 1.10.3.9 | ATTaz_0_CG10050 and ATTaz_0_CG10250 and ATTaz_0_CG10360 and ATTaz_0_CG10850 and ATTaz_0_CG10860 and ATTaz_0_1G42060 and ATTaz_0_1G59500 and ATTaz_0_1G70150 and ATTaz_0_2G13910 and ATTaz_0_2G29660 and ATTaz_0_2G29860 and ATTaz_0_3G30370 and ATTaz_0_4G14310 and ATTaz_0_5G64940 and AtCg00070 and AtCg00080 and AtCg00220 and AtCg00300 and AtCg00550 and AtCg00560 and AtCg00570 and AtCg00580 and AtCg00690 and AtCg00700 | -
photosystem II | 2 H2O, water [chloroplast] + 4 H+, proton [chloroplast] + 4 Photon [chloroplast] + 2 Plastoquinone-9 [chloroplast] + 0.00847227 prot_G00279 [chloroplast] + 0.0043989 prot_G00287 [chloroplast] + 0.00585607 prot_G00307 [chloroplast] + 0.00411388 prot_G00566 [chloroplast] + 0.00354605 prot_G00567 [chloroplast] + 0.00863284 prot_G00585 [chloroplast] + 0.00334461 prot_G00915 [chloroplast] + 0.00747528 prot_G01159 [chloroplast] + 0.0106272 prot_G01304 [chloroplast] + 0.0170967 prot_G01604 [chloroplast] + 0.00340117 prot_G01626 [chloroplast] + 0.011025 prot_G01648 [chloroplast] + 0.00884852 prot_G01678 [chloroplast] + 0.0266649 prot_G01705 [chloroplast] + 0.00342562 prot_P56779 [chloroplast] + 0.00150243 prot_P56781 [chloroplast] + 0.0025454 prot_P56782 [chloroplast] + 0.00239724 prot_P56790 [chloroplast] + 0.00163125 prot_P60129 [chloroplast] + 0.00139477 prot_P61839 [chloroplast] + 0.00161446 prot_P62095 [chloroplast] + 0.00152104 prot_P62100 [chloroplast] + 0.00138054 prot_P62109 [chloroplast] + 0.00172321 prot_P62113 [chloroplast] → O2, oxygen [chloroplast] + 4 H+, proton [thylakoidLumen] + 2 Plastoquinol-9 [chloroplast] | several | 1.10.3.9 | ATTaz_0_CG10190 and ATTaz_0_CG10250 and ATTaz_0_CG10360 and ATTaz_0_CG10710 and ATTaz_0_CG10850 and ATTaz_0_1G42060 and ATTaz_0_1G59500 and ATTaz_0_1G70150 and ATTaz_0_2G13910 and ATTaz_0_2G29660 and ATTaz_0_2G29860 and ATTaz_0_3G30370 and ATTaz_0_4G14310 and ATTaz_0_5G64940 and AtCg00070 and AtCg00080 and AtCg00220 and AtCg00300 and AtCg00550 and AtCg00560 and AtCg00570 and AtCg00580 and AtCg00690 and AtCg00700 | -
photosystem II | 2 H2O, water [chloroplast] + 4 H+, proton [chloroplast] + 4 Photon [chloroplast] + 2 Plastoquinone-9 [chloroplast] + 0.00847227 prot_G00279 [chloroplast] + 0.0043989 prot_G00287 [chloroplast] + 0.00585607 prot_G00307 [chloroplast] + 0.00411388 prot_G00566 [chloroplast] + 0.00354605 prot_G00567 [chloroplast] + 0.00863284 prot_G00585 [chloroplast] + 0.00334461 prot_G00915 [chloroplast] + 0.00721216 prot_G01119 [chloroplast] + 0.0106272 prot_G01304 [chloroplast] + 0.00340117 prot_G01624 [chloroplast] + 0.0118793 prot_G01643 [chloroplast] + 0.00884852 prot_G01678 [chloroplast] + 0.0266649 prot_G01705 [chloroplast] + 0.0170967 prot_G01706 [chloroplast] + 0.00342562 prot_P56779 [chloroplast] + 0.00150243 prot_P56781 [chloroplast] + 0.0025454 prot_P56782 [chloroplast] + 0.00239724 prot_P56790 [chloroplast] + 0.00163125 prot_P60129 [chloroplast] + 0.00139477 prot_P61839 [chloroplast] + 0.00161446 prot_P62095 [chloroplast] + 0.00152104 prot_P62100 [chloroplast] + 0.00138054 prot_P62109 [chloroplast] + 0.00172321 prot_P62113 [chloroplast] → O2, oxygen [chloroplast] + 4 H+, proton [thylakoidLumen] + 2 Plastoquinol-9 [chloroplast] | several | 1.10.3.9 | ATTaz_0_CG10250 and ATTaz_0_CG10360 and ATTaz_0_CG10570 and ATTaz_0_CG10990 and ATTaz_0_CG11200 and ATTaz_0_1G42060 and ATTaz_0_1G59500 and ATTaz_0_1G70150 and ATTaz_0_2G13910 and ATTaz_0_2G29660 and ATTaz_0_2G29860 and ATTaz_0_3G30370 and ATTaz_0_4G28460 and ATTaz_0_5G64940 and AtCg00070 and AtCg00080 and AtCg00220 and AtCg00300 and AtCg00550 and AtCg00560 and AtCg00570 and AtCg00580 and AtCg00690 and AtCg00700 | -
photosystem II | 2 H2O, water [chloroplast] + 4 H+, proton [chloroplast] + 4 Photon [chloroplast] + 2 Plastoquinone-9 [chloroplast] + 0.00847227 prot_G00279 [chloroplast] + 0.0043989 prot_G00287 [chloroplast] + 0.00585607 prot_G00307 [chloroplast] + 0.00411388 prot_G00566 [chloroplast] + 0.00354605 prot_G00567 [chloroplast] + 0.00863284 prot_G00585 [chloroplast] + 0.00334461 prot_G00915 [chloroplast] + 0.00747528 prot_G01159 [chloroplast] + 0.0106272 prot_G01304 [chloroplast] + 0.0170967 prot_G01589 [chloroplast] + 0.011025 prot_G01648 [chloroplast] + 0.00340117 prot_G01676 [chloroplast] + 0.00884852 prot_G01678 [chloroplast] + 0.0266649 prot_G01705 [chloroplast] + 0.00342562 prot_P56779 [chloroplast] + 0.00150243 prot_P56781 [chloroplast] + 0.0025454 prot_P56782 [chloroplast] + 0.00239724 prot_P56790 [chloroplast] + 0.00163125 prot_P60129 [chloroplast] + 0.00139477 prot_P61839 [chloroplast] + 0.00161446 prot_P62095 [chloroplast] + 0.00152104 prot_P62100 [chloroplast] + 0.00138054 prot_P62109 [chloroplast] + 0.00172321 prot_P62113 [chloroplast] → O2, oxygen [chloroplast] + 4 H+, proton [thylakoidLumen] + 2 Plastoquinol-9 [chloroplast] | several | 1.10.3.9 | ATTaz_0_CG10190 and ATTaz_0_CG10250 and ATTaz_0_CG10360 and ATTaz_0_CG10700 and ATTaz_0_CG10860 and ATTaz_0_1G42060 and ATTaz_0_1G59500 and ATTaz_0_1G70150 and ATTaz_0_2G13910 and ATTaz_0_2G29660 and ATTaz_0_2G29860 and ATTaz_0_3G30370 and ATTaz_0_4G14310 and ATTaz_0_5G64940 and AtCg00070 and AtCg00080 and AtCg00220 and AtCg00300 and AtCg00550 and AtCg00560 and AtCg00570 and AtCg00580 and AtCg00690 and AtCg00700 | -
photosystem II | 2 H2O, water [chloroplast] + 4 H+, proton [chloroplast] + 4 Photon [chloroplast] + 2 Plastoquinone-9 [chloroplast] + 0.00847227 prot_G00279 [chloroplast] + 0.0043989 prot_G00287 [chloroplast] + 0.00585607 prot_G00307 [chloroplast] + 0.00411388 prot_G00566 [chloroplast] + 0.00354605 prot_G00567 [chloroplast] + 0.00863284 prot_G00585 [chloroplast] + 0.00334461 prot_G00915 [chloroplast] + 0.00747528 prot_G01159 [chloroplast] + 0.0106272 prot_G01304 [chloroplast] + 0.00340117 prot_G01624 [chloroplast] + 0.011025 prot_G01648 [chloroplast] + 0.00884852 prot_G01678 [chloroplast] + 0.0266649 prot_G01705 [chloroplast] + 0.0170967 prot_G01706 [chloroplast] + 0.00342562 prot_P56779 [chloroplast] + 0.00150243 prot_P56781 [chloroplast] + 0.0025454 prot_P56782 [chloroplast] + 0.00239724 prot_P56790 [chloroplast] + 0.00163125 prot_P60129 [chloroplast] + 0.00139477 prot_P61839 [chloroplast] + 0.00161446 prot_P62095 [chloroplast] + 0.00152104 prot_P62100 [chloroplast] + 0.00138054 prot_P62109 [chloroplast] + 0.00172321 prot_P62113 [chloroplast] → O2, oxygen [chloroplast] + 4 H+, proton [thylakoidLumen] + 2 Plastoquinol-9 [chloroplast] | several | 1.10.3.9 | ATTaz_0_CG10190 and ATTaz_0_CG10250 and ATTaz_0_CG10360 and ATTaz_0_CG10570 and ATTaz_0_CG10990 and ATTaz_0_1G42060 and ATTaz_0_1G59500 and ATTaz_0_1G70150 and ATTaz_0_2G13910 and ATTaz_0_2G29660 and ATTaz_0_2G29860 and ATTaz_0_3G30370 and ATTaz_0_4G14310 and ATTaz_0_5G64940 and AtCg00070 and AtCg00080 and AtCg00220 and AtCg00300 and AtCg00550 and AtCg00560 and AtCg00570 and AtCg00580 and AtCg00690 and AtCg00700 | -
photosystem II | 2 H2O, water [chloroplast] + 4 H+, proton [chloroplast] + 4 Photon [chloroplast] + 2 Plastoquinone-9 [chloroplast] + 0.00847227 prot_G00279 [chloroplast] + 0.0043989 prot_G00287 [chloroplast] + 0.00585607 prot_G00307 [chloroplast] + 0.00411388 prot_G00566 [chloroplast] + 0.00354605 prot_G00567 [chloroplast] + 0.00863284 prot_G00585 [chloroplast] + 0.00334461 prot_G00915 [chloroplast] + 0.00747528 prot_G01159 [chloroplast] + 0.0106272 prot_G01304 [chloroplast] + 0.0170967 prot_G01597 [chloroplast] + 0.011025 prot_G01648 [chloroplast] + 0.00884852 prot_G01678 [chloroplast] + 0.00340117 prot_G01683 [chloroplast] + 0.0266649 prot_G01705 [chloroplast] + 0.00342562 prot_P56779 [chloroplast] + 0.00150243 prot_P56781 [chloroplast] + 0.0025454 prot_P56782 [chloroplast] + 0.00239724 prot_P56790 [chloroplast] + 0.00163125 prot_P60129 [chloroplast] + 0.00139477 prot_P61839 [chloroplast] + 0.00161446 prot_P62095 [chloroplast] + 0.00152104 prot_P62100 [chloroplast] + 0.00138054 prot_P62109 [chloroplast] + 0.00172321 prot_P62113 [chloroplast] → O2, oxygen [chloroplast] + 4 H+, proton [thylakoidLumen] + 2 Plastoquinol-9 [chloroplast] | several | 1.10.3.9 | ATTaz_0_CG10190 and ATTaz_0_CG10250 and ATTaz_0_CG10360 and ATTaz_0_CG10560 and ATTaz_0_CG11000 and ATTaz_0_1G42060 and ATTaz_0_1G59500 and ATTaz_0_1G70150 and ATTaz_0_2G13910 and ATTaz_0_2G29660 and ATTaz_0_2G29860 and ATTaz_0_3G30370 and ATTaz_0_4G14310 and ATTaz_0_5G64940 and AtCg00070 and AtCg00080 and AtCg00220 and AtCg00300 and AtCg00550 and AtCg00560 and AtCg00570 and AtCg00580 and AtCg00690 and AtCg00700 | -
photosystem II | 2 H2O, water [chloroplast] + 4 H+, proton [chloroplast] + 4 Photon [chloroplast] + 2 Plastoquinone-9 [chloroplast] + 0.00847227 prot_G00279 [chloroplast] + 0.0043989 prot_G00287 [chloroplast] + 0.00585607 prot_G00307 [chloroplast] + 0.00411388 prot_G00566 [chloroplast] + 0.00354605 prot_G00567 [chloroplast] + 0.00863284 prot_G00585 [chloroplast] + 0.00334461 prot_G00915 [chloroplast] + 0.00747528 prot_G01159 [chloroplast] + 0.0106272 prot_G01304 [chloroplast] + 0.00340117 prot_G01583 [chloroplast] + 0.0170967 prot_G01597 [chloroplast] + 0.00884852 prot_G01678 [chloroplast] + 0.0118793 prot_G01703 [chloroplast] + 0.0266649 prot_G01705 [chloroplast] + 0.00342562 prot_P56779 [chloroplast] + 0.00150243 prot_P56781 [chloroplast] + 0.0025454 prot_P56782 [chloroplast] + 0.00239724 prot_P56790 [chloroplast] + 0.00163125 prot_P60129 [chloroplast] + 0.00139477 prot_P61839 [chloroplast] + 0.00161446 prot_P62095 [chloroplast] + 0.00152104 prot_P62100 [chloroplast] + 0.00138054 prot_P62109 [chloroplast] + 0.00172321 prot_P62113 [chloroplast] → O2, oxygen [chloroplast] + 4 H+, proton [thylakoidLumen] + 2 Plastoquinol-9 [chloroplast] | several | 1.10.3.9 | ATTaz_0_CG10110 and ATTaz_0_CG10250 and ATTaz_0_CG10360 and ATTaz_0_CG10560 and ATTaz_0_CG11080 and ATTaz_0_1G42060 and ATTaz_0_1G59500 and ATTaz_0_1G70150 and ATTaz_0_2G13910 and ATTaz_0_2G29660 and ATTaz_0_2G29860 and ATTaz_0_3G30370 and ATTaz_0_4G14310 and ATTaz_0_5G64940 and AtCg00070 and AtCg00080 and AtCg00220 and AtCg00300 and AtCg00550 and AtCg00560 and AtCg00570 and AtCg00580 and AtCg00690 and AtCg00700 | -
photosystem II | 2 H2O, water [chloroplast] + 4 H+, proton [chloroplast] + 4 Photon [chloroplast] + 2 Plastoquinone-9 [chloroplast] + 0.00847227 prot_G00279 [chloroplast] + 0.0043989 prot_G00287 [chloroplast] + 0.00585607 prot_G00307 [chloroplast] + 0.00411388 prot_G00566 [chloroplast] + 0.00354605 prot_G00567 [chloroplast] + 0.00863284 prot_G00585 [chloroplast] + 0.00334461 prot_G00915 [chloroplast] + 0.00747528 prot_G01159 [chloroplast] + 0.0106272 prot_G01304 [chloroplast] + 0.00340117 prot_G01583 [chloroplast] + 0.0170967 prot_G01597 [chloroplast] + 0.0118793 prot_G01641 [chloroplast] + 0.0266649 prot_G01705 [chloroplast] + 0.0114665 prot_G01724 [chloroplast] + 0.00342562 prot_P56779 [chloroplast] + 0.00150243 prot_P56781 [chloroplast] + 0.0025454 prot_P56782 [chloroplast] + 0.00239724 prot_P56790 [chloroplast] + 0.00163125 prot_P60129 [chloroplast] + 0.00139477 prot_P61839 [chloroplast] + 0.00161446 prot_P62095 [chloroplast] + 0.00152104 prot_P62100 [chloroplast] + 0.00138054 prot_P62109 [chloroplast] + 0.00172321 prot_P62113 [chloroplast] → O2, oxygen [chloroplast] + 4 H+, proton [thylakoidLumen] + 2 Plastoquinol-9 [chloroplast] | several | 1.10.3.9 | ATTaz_0_CG10050 and ATTaz_0_CG10310 and ATTaz_0_CG10360 and ATTaz_0_CG10560 and ATTaz_0_CG11080 and ATTaz_0_1G42060 and ATTaz_0_1G59500 and ATTaz_0_1G70150 and ATTaz_0_2G13910 and ATTaz_0_2G29660 and ATTaz_0_2G29860 and ATTaz_0_3G30370 and ATTaz_0_4G14310 and ATTaz_0_5G64940 and AtCg00070 and AtCg00080 and AtCg00220 and AtCg00300 and AtCg00550 and AtCg00560 and AtCg00570 and AtCg00580 and AtCg00690 and AtCg00700 | -
photosystem II | 2 H2O, water [chloroplast] + 4 H+, proton [chloroplast] + 4 Photon [chloroplast] + 2 Plastoquinone-9 [chloroplast] + 0.00847227 prot_G00279 [chloroplast] + 0.0043989 prot_G00287 [chloroplast] + 0.00585607 prot_G00307 [chloroplast] + 0.00411388 prot_G00566 [chloroplast] + 0.00354605 prot_G00567 [chloroplast] + 0.00863284 prot_G00585 [chloroplast] + 0.00334461 prot_G00915 [chloroplast] + 0.00747528 prot_G01159 [chloroplast] + 0.0106272 prot_G01304 [chloroplast] + 0.00340117 prot_G01626 [chloroplast] + 0.0118793 prot_G01641 [chloroplast] + 0.00884852 prot_G01678 [chloroplast] + 0.0266649 prot_G01705 [chloroplast] + 0.0170967 prot_G01706 [chloroplast] + 0.00342562 prot_P56779 [chloroplast] + 0.00150243 prot_P56781 [chloroplast] + 0.0025454 prot_P56782 [chloroplast] + 0.00239724 prot_P56790 [chloroplast] + 0.00163125 prot_P60129 [chloroplast] + 0.00139477 prot_P61839 [chloroplast] + 0.00161446 prot_P62095 [chloroplast] + 0.00152104 prot_P62100 [chloroplast] + 0.00138054 prot_P62109 [chloroplast] + 0.00172321 prot_P62113 [chloroplast] → O2, oxygen [chloroplast] + 4 H+, proton [thylakoidLumen] + 2 Plastoquinol-9 [chloroplast] | several | 1.10.3.9 | ATTaz_0_CG10050 and ATTaz_0_CG10250 and ATTaz_0_CG10360 and ATTaz_0_CG10710 and ATTaz_0_CG10990 and ATTaz_0_1G42060 and ATTaz_0_1G59500 and ATTaz_0_1G70150 and ATTaz_0_2G13910 and ATTaz_0_2G29660 and ATTaz_0_2G29860 and ATTaz_0_3G30370 and ATTaz_0_4G14310 and ATTaz_0_5G64940 and AtCg00070 and AtCg00080 and AtCg00220 and AtCg00300 and AtCg00550 and AtCg00560 and AtCg00570 and AtCg00580 and AtCg00690 and AtCg00700 | -
photosystem II | 2 H2O, water [chloroplast] + 4 H+, proton [chloroplast] + 4 Photon [chloroplast] + 2 Plastoquinone-9 [chloroplast] + 0.00847227 prot_G00279 [chloroplast] + 0.0043989 prot_G00287 [chloroplast] + 0.00585607 prot_G00307 [chloroplast] + 0.00411388 prot_G00566 [chloroplast] + 0.00354605 prot_G00567 [chloroplast] + 0.00863284 prot_G00585 [chloroplast] + 0.00334461 prot_G00915 [chloroplast] + 0.00747528 prot_G01159 [chloroplast] + 0.0106272 prot_G01304 [chloroplast] + 0.0170967 prot_G01589 [chloroplast] + 0.0118793 prot_G01641 [chloroplast] + 0.00884852 prot_G01678 [chloroplast] + 0.00340117 prot_G01683 [chloroplast] + 0.0266649 prot_G01705 [chloroplast] + 0.00342562 prot_P56779 [chloroplast] + 0.00150243 prot_P56781 [chloroplast] + 0.0025454 prot_P56782 [chloroplast] + 0.00239724 prot_P56790 [chloroplast] + 0.00163125 prot_P60129 [chloroplast] + 0.00139477 prot_P61839 [chloroplast] + 0.00161446 prot_P62095 [chloroplast] + 0.00152104 prot_P62100 [chloroplast] + 0.00138054 prot_P62109 [chloroplast] + 0.00172321 prot_P62113 [chloroplast] → O2, oxygen [chloroplast] + 4 H+, proton [thylakoidLumen] + 2 Plastoquinol-9 [chloroplast] | several | 1.10.3.9 | ATTaz_0_CG10050 and ATTaz_0_CG10250 and ATTaz_0_CG10360 and ATTaz_0_CG10700 and ATTaz_0_CG11000 and ATTaz_0_1G42060 and ATTaz_0_1G59500 and ATTaz_0_1G70150 and ATTaz_0_2G13910 and ATTaz_0_2G29660 and ATTaz_0_2G29860 and ATTaz_0_3G30370 and ATTaz_0_4G14310 and ATTaz_0_5G64940 and AtCg00070 and AtCg00080 and AtCg00220 and AtCg00300 and AtCg00550 and AtCg00560 and AtCg00570 and AtCg00580 and AtCg00690 and AtCg00700 | -